Butanoate metabolism in an organism or community that the file does not name
Subsystem of Pantoea_YR343_pacbio.gbk_genome_proteins_newids (pranjan77/syncom_tests), a genome-scale metabolic model of an organism or community that the file does not name. It holds 9 reactions and 8 genes.
The model file names no subsystems; reactions are grouped by the subsystem or pathway that their identifiers have in BiGG, VMH, KEGG or MetaCyc, so a group may be only a fragment of its pathway.

1. AAAN
   Acetaldehyde + Acetyl-CoA + H+ + NADH <-> S-acetoin + CoA + NAD+  (cytosol)

2. ARSR
   R Acetoin <-> S-acetoin  (cytosol)

3. 3-HYDROXYBUTYRATE-DEHYDROGENASE-RXN (BDH), EC 1.1.1.30
   (R)-3-Hydroxybutanoate + NAD+ <-> Acetoacetate + H+ + NADH  (cytosol)
   Genes: Pantoea_YR343_pacbio_PROKKA_02637

4. R R  butanediol dehydrogenase (BTDD_RR), EC 1.1.1.4
   R R 2 3 Butanediol + NAD+ <-> R Acetoin + H+ + NADH  (cytosol)
   Genes: Pantoea_YR343_pacbio_PROKKA_04212

5. Acetoin dehydrogenase (ACTD), EC 1.1.1.303
   R Acetoin + NAD+ -> Diacetyl + H+ + NADH  (cytosol)
   Genes: Pantoea_YR343_pacbio_PROKKA_02793 or Pantoea_YR343_pacbio_PROKKA_04212

6. Butanol synthase (BTS), EC 1.1.1.-
   Butanal + H+ + NADH <-> 1-Butanol + NAD+  (cytosol)
   Genes: Pantoea_YR343_pacbio_PROKKA_01017 or Pantoea_YR343_pacbio_PROKKA_01337 or Pantoea_YR343_pacbio_PROKKA_02379 or Pantoea_YR343_pacbio_PROKKA_02621 or Pantoea_YR343_pacbio_PROKKA_03373

7. Butanol synthase (NADPH) (BTS_nadph), EC 1.1.1.-, 1.1.1.1, 1.1.1.188, 1.1.1.2, 1.1.1.21
   Butanal + H+ + NADPH -> 1-Butanol + NADP+  (cytosol)

8. 3-Hydroxybutanoyl-CoA:NADP+ oxidoreductase (HBCO_nadp), EC 1.1.1.157, 1.1.1.35
   Acetoacetyl-CoA + H+ + NADPH <-> (S)-3-Hydroxybutanoyl-CoA + NADP+  (cytosol)

9. VACOAI_2
   4 H+ + Vinylacetyl-CoA <-> Crotonyl-CoA  (cytosol)